A KEGG organism pathway
Organism: Salmonella enterica subsp. enterica serovar Gallinarum 287/91 (Prokaryotes > Bacteria > Enterobacteria > Salmonella)
Derived from the reference map by orthology, which does not show that the pathway is active here.

Reactions
- D-Ornithine => Putrescine. D-Ornithine <=> Putrescine + CO2 (R12304, EC 4.1.1.116). Catalysed by D-ornithine/D-lysine decarboxylase: SG2389.
- L-Arginine <=> D-Arginine (R00567, EC 5.1.1.10). Catalysed by amino-acid racemase: ygeA (SG2924).
- L-Alanine <=> D-Alanine (R00401, EC 5.1.1.1). Catalysed by alanine racemase: alr (SG4090), SG3313, alr (SG1314A).
- D-Alanine => D-Alanyl-D-alanine. ATP + 2 D-Alanine <=> ADP + Orthophosphate + D-Alanyl-D-alanine (R01150, EC 6.3.2.4). Catalysed by D-alanine-D-alanine ligase: ddlB (SG0131), ddlA (SG0392).
- L-Aspartate <=> D-Aspartate (R00491, EC 5.1.1.13). Catalysed by aspartate racemase: SG4340.
- L-Glutamine <=> D-Glutamine (R00579, EC 5.1.1.10). Catalysed by amino-acid racemase: ygeA.
- D-Glutamine => D-Glutamate. D-Glutamine + H2O <=> D-Glutamate + Ammonia (R01579, EC 3.5.1.2). Catalysed by glutaminase: yneH (SG1594).
- D-Glutamate => UDP-N-acetylmuramoyl-L-alanyl-D-glutamate. ATP + UDP-N-acetylmuramoyl-L-alanine + D-Glutamate <=> ADP + Orthophosphate + UDP-N-acetylmuramoyl-L-alanyl-D-glutamate (R02783, EC 6.3.2.9). Catalysed by UDP-N-acetylmuramoylalanine--D-glutamate ligase: murD (SG0127).
- N-Acetyl-D-glutamate <=> N-Acetyl-L-glutamate (R13097, EC 5.1.1.25). Catalysed by L-Ala-D/L-Glu epimerase / N-acetyl-D-glutamate racemase: ycjG (SG1435).
- L-Glutamate <=> D-Glutamate (R00260, EC 5.1.1.3). Catalysed by glutamate racemase: murI (SG3285).
- L-Serine <=> D-Serine (R00589, EC 5.1.1.10). Catalysed by amino-acid racemase: ygeA.
- D-Serine <=> Pyruvate. D-Serine <=> Pyruvate + Ammonia (R00221, EC 4.3.1.18). Catalysed by D-serine dehydratase: dsdA (SG3630).
- L-Ornithine <=> D-Ornithine (R00672, EC 5.1.1.10, 5.1.1.12). Catalysed by ornithine racemase: SG2387; amino-acid racemase: ygeA.
- L-Cysteine <=> D-Cysteine (R00903, EC 5.1.1.10). Catalysed by amino-acid racemase: ygeA.
- D-Cysteine => Pyruvate. D-Cysteine + H2O <=> Hydrogen sulfide + Ammonia + Pyruvate (R01874, EC 4.4.1.15). Catalysed by D-cysteine desulfhydrase: yedO (SG1101).
- LL-2,6-Diaminoheptanedioate <=> meso-2,6-Diaminoheptanedioate (R02735, EC 5.1.1.7). Catalysed by diaminopimelate epimerase: dapF (SG3502).
- meso-2,6-Diaminoheptanedioate => L-Lysine. meso-2,6-Diaminoheptanedioate <=> L-Lysine + CO2 (R00451, EC 4.1.1.20). Catalysed by diaminopimelate decarboxylase: lysA (SG2922).
- L-Lysine <=> D-Lysine (R00460, EC 5.1.1.10). Catalysed by amino-acid racemase: ygeA.
- D-Lysine => Cadaverine. D-Lysine <=> Cadaverine + CO2 (R12305, EC 4.1.1.116). Catalysed by D-ornithine/D-lysine decarboxylase: SG2389.

Name of this pathway: D-Amino acid metabolism - Salmonella enterica subsp. enterica serovar Gallinarum 287/91
KEGG pathway seg00470
Class: Metabolism > Metabolism of other amino acids
